Pathway: Aminobenzoate degradation - Sphingopyxis sp. QXT-31
KEGG pathway sphq00627
Organism: Sphingopyxis sp. QXT-31 (Prokaryotes > Bacteria > Alphaproteobacteria > Sphingopyxis)
The steps and any description are KEGG's general ones. This genome's genes are matched to them by orthology.
Class: Metabolism > Xenobiotics biodegradation and metabolism

## Reactions
- Crotonoyl-CoA => (S)-3-Hydroxybutanoyl-CoA. (S)-3-Hydroxybutanoyl-CoA <=> Crotonoyl-CoA + H2O (R03026, EC 4.2.1.17). Catalysed by enoyl-CoA hydratase: BWQ93_14740.
- Thiobenzamide => Thiobenzamide S-oxide. Thiobenzamide + Oxygen + NADPH + H+ <=> Thiobenzamide S-oxide + NADP+ + H2O (R07836, EC 1.14.13.-). Catalysed by monooxygenase: BWQ93_20420.
- Thiobenzamide S-oxide => Thiobenzamide S,S-dioxide. Thiobenzamide S-oxide + NADPH + H+ + Oxygen <=> Thiobenzamide S,S-dioxide + NADP+ + H2O (R07837, EC 1.14.13.-). Catalysed by monooxygenase: BWQ93_20420.
- Benzamide => Benzoate. Benzamide + H2O <=> Benzoate + Ammonia (R05590, EC 3.5.1.4). Catalysed by amidase: BWQ93_19830.
